Shewanella_halifaxensis_HAW-EB4_SEED_model (yw595/SEED): Lysine Biosynthesis DAP Pathway
Organism: Shewanella halifaxensis
8 reactions and 8 genes.

reaction | equation | compartment | EC | gene rule | PMID
L-Aspartate-4-semialdehyde hydro-lyase (adding pyruvate and | Pyruvate + L-Aspartate4-semialdehyde => 2 H2O + H+ + Dihydrodipicolinate | cytosol | 4.2.1.52 | peg.2304 | -
2,3,4,5-Tetrahydrodipicolinate:NADP+ oxidoreductase | NADP + tetrahydrodipicolinate <=> NADPH + H+ + Dihydrodipicolinate | cytosol | 1.3.1.26 | peg.3134 | -
Acetyl-CoA:L-2,3,4,5-tetrahydrodipicolinate N2-acetyltransferase | H2O + Acetyl-CoA + tetrahydrodipicolinate <=> CoA + L-2-Acetamido-6-oxopimelate | cytosol | 2.3.1.89 | peg.2924 | -
N-Succinyl-LL-2,6-diaminoheptanedioate amidohydrolase | H2O + N-Succinyl-L-2,6-diaminopimelate <=> Succinate + LL-2,6-Diaminopimelate | cytosol | 3.5.1.18 | peg.2293 | -
LL-2,6-Diaminoheptanedioate 2-epimerase | LL-2,6-Diaminopimelate <=> meso-2,6-Diaminopimelate | cytosol | 5.1.1.7 | peg.3876 | -
meso-2,6-Diaminoheptanedioate carboxy-lyase | H+ + meso-2,6-Diaminopimelate => CO2 + L-Lysine | cytosol | 4.1.1.20 | peg.3877 | -
Succinyl-CoA:2,3,4,5-tetrahydropyridine-2,6-dicarboxylate | H2O + Succinyl-CoA + tetrahydrodipicolinate <=> CoA + N-Succinyl-L-2-amino-6-oxopimelate | cytosol | 2.3.1.117 | peg.2957 | -
N-Succinyl-L-2,6-diaminoheptanedioate:2-ocoglytarate | 2-Oxoglutarate + N-Succinyl-L-2,6-diaminopimelate <=> L-Glutamate + N-Succinyl-L-2-amino-6-oxopimelate | cytosol | 2.6.1.17 | peg.3575 | -